*Phenylalanine Metabolism in Leishmania major strain Friedlin
Subsystem of iAC560modified (desmondlun/MOST), a genome-scale metabolic model of Leishmania major strain Friedlin. It holds 3 reactions and 5 genes.

reaction | equation | compartment | EC | gene rule | PMID
Phenylacetyl transferase | Glycine + Phenylacetyl CoA -> CoA + Phenylacetylglycine | mitochondria | - | LmjF25.0020 or LmjF05.0180 | -
phenylalanine transaminase | 2 Oxoglutarate + L Phenylalanine <-> L Glutamate + Phenylpyruvate | cytosol | 2.6.1.58 | LmjF35.0820 or LmjF36.2360 | -
phenylalanine transaminase | 2 Oxoglutarate + L Phenylalanine <-> L Glutamate + Phenylpyruvate | mitochondria | 2.6.1.58 | LmjF24.0370 | -